One subsystem of AGORA2 Streptococcus pneumoniae GA05248, a genome-scale metabolic model of Streptococcus pneumoniae GA05248, version 2.01: 123 reactions and 15 genes.

- 14-methyl-hexa-decanoyl-ACP + Coenzyme A <-> acyl carrier protein + fa12coa,Anteiso-C17:0 CoA Anteisoheptadecanoyl-CoA in the cytosol. 14-methyl-hexa-decanoyl-ACP[acyl-carrier-protein] transferase (EC 2.3.1.180), encoded by CN49_RS05040.
- 2-methylbutanoyl-CoA(4-) + acyl carrier protein <-> 2-methylbutanoyl-ACP,2-methylbutyryl-ACP + Coenzyme A in the cytosol. 2-methylbutanoyl-CoA[acyl-carrier-protein] transferase (EC 2.3.1.180), encoded by CN49_RS05040.
- 12-methyl-tetra-decanoyl-ACP + Coenzyme A <-> acyl carrier protein + fa4coa,Anteiso-C15:0 CoA Anteisopentadecanoyl-CoA in the cytosol. 12-methyl-tetra-decanoyl-ACP[acyl-carrier-protein] transferase (EC 2.3.1.180), encoded by CN49_RS05040.
- acyl carrier protein + isobutyryl-CoA(4-) <-> 2-methylpropionyl-ACP,isobutyryl-ACP + Coenzyme A in the cytosol. 2-methylpropionyl-CoA[acyl-carrier-protein] transferase (EC 2.3.1.180), encoded by CN49_RS05040.
- 14-methyl-pentadecanoyl-ACP + Coenzyme A <-> acyl carrier protein + fa6coa,Iso-C16:0 CoA Isohexadecanoyl-CoA in the cytosol. 14-methyl-pentadecanoyl-ACP[acyl-carrier-protein] transferase (EC 2.3.1.180), encoded by CN49_RS05040.
- 15-methyl-hexa-decanoyl-ACP + Coenzyme A <-> acyl carrier protein + fa11coa, Iso-C17:0 CoA Isoheptadecanoyl-CoA in the cytosol. 15-methyl-hexa-decanoyl-ACP[acyl-carrier-protein] transferase (EC 2.3.1.180), encoded by CN49_RS05040.
- 13-methyl-tetra-decanoyl-ACP + Coenzyme A <-> acyl carrier protein + fa3coa,Iso-C15:0 CoA Isopentadecanoyl-CoA in the cytosol. 13-methyl-tetra-decanoyl-ACP[acyl-carrier-protein] transferase (EC 2.3.1.180), encoded by CN49_RS05040.
- 12-methyl-tridecanoyl-ACP + Coenzyme A <-> acyl carrier protein + fa1coa,Iso-C14:0 CoA Isotetradecanoyl-CoA in the cytosol. 12-methyl-tridecanoyl-ACP[acyl-carrier-protein] transferase (EC 2.3.1.180), encoded by CN49_RS05040.
- acyl carrier protein + Isovaleryl-CoA <-> 3-methylbutanoyl-ACP,isovaleryl-ACP + Coenzyme A in the cytosol. 3-methylbutanoyl-CoA[acyl-carrier-protein] transferase (EC 2.3.1.180), encoded by CN49_RS05040.
- Coenzyme A + Palmitoyl-ACP (n-C16:0ACP) <-> acyl carrier protein + Palmitoyl-CoA (n-C16:0CoA) in the cytosol. hexadecanoyl-ACP[acyl-carrier-protein] transferase (EC 2.3.1.180), encoded by CN49_RS05040.
- Coenzyme A + Octadecanoyl-ACP (n-C18:0ACP) <-> acyl carrier protein + Stearoyl-CoA (n-C18:0CoA) in the cytosol. stearyl-ACP[acyl-carrier-protein] transferase (EC 2.3.1.180), encoded by CN49_RS05040.
- Coenzyme A + Myristoyl-ACP (n-C14:0ACP) <-> acyl carrier protein + Tetradecanoyl-CoA (n-C14:0CoA) in the cytosol. tetradecanoyl-ACP[acyl-carrier-protein] transferase (EC 2.3.1.180), encoded by CN49_RS05040.
- 1-tetradecanoyl-sn-glycerol 3-phosphate + Tetradecanoyl-CoA (n-C14:0CoA) -> Coenzyme A + 1,2-ditetradecanoyl-sn-glycerol 3-phosphate in the cytosol. myristoyl-1-acylglycerol-3-phosphate O-acyltransferase (EC 2.3.1.51), encoded by CN49_RS10685.
- CTP + proton + 1,2-ditetradecanoyl-sn-glycerol 3-phosphate -> CDP-1,2-ditetradecanoylglycerol + Diphosphate in the cytosol. CDP-diacylglycerol synthetase (n-C14:0) (EC 2.7.7.41), encoded by CN49_RS04440.
- CDP-1,2-ditetradecanoylglycerol + Glycerol 3-phosphate -> CMP + proton + Phosphatidylglycerophosphate (ditetradecanoyl, n-C14:0) in the cytosol. Phosphatidylglycerol synthase (n-C14:0) (EC 2.7.8.5), encoded by CN49_RS14095.
- Water + Phosphatidylglycerophosphate (ditetradecanoyl, n-C14:0) -> Phosphatidylglycerol (ditetradecanoyl, n-C14:0) + hydrogenphosphate in the cytosol. phosphatidylglycerol phosphate phosphatase (n-C14:0) (EC 3.1.3.27), encoded by CN49_RS12370.
- 2 Phosphatidylglycerol (ditetradecanoyl, n-C14:0) <-> cardiolipin (tetratetradecanoyl, n-C14:0) + Glycerol in the cytosol. myristoyl-cardiolipin synthase (EC 2.7.8.-), encoded by CN49_RS04135.
- 2 Phosphatidylglycerol (dihexadecanoyl, n-C16:0) <-> cardiolipin (tetrahexadecanoyl, n-C16:0) + Glycerol in the cytosol. palmitoyl-cardiolipin synthase (EC 2.7.8.-), encoded by CN49_RS04135.
- 2 Phosphatidylglycerol (dioctadecanoyl, n-C18:0) <-> cardiolipin (tetraoctadecanoyl, n-C18:0) + Glycerol in the cytosol. stearoyl-cardiolipin synthase (EC 2.7.8.-), encoded by CN49_RS04135.
- 2 Phosphatidylglycerol (12-methyl-tetradecanoyl, anteiso-C15) <-> cardiolipin (12-methyl-tetradecanoyl, anteiso-C15) + Glycerol in the cytosol. anteisopentadecanoyl-cardiolipin synthase (EC 2.7.8.-), encoded by CN49_RS04135.
- 2 Phosphatidylglycerol (14-methyl-hexadecanoyl, anteiso-C17) <-> cardiolipin (14-methyl-hexadecanoyl, anteiso-C17) + Glycerol in the cytosol. anteisoheptadecanoyl-cardiolipin synthase (EC 2.7.8.-), encoded by CN49_RS04135.
- 2 Phosphatidylglycerol (12-methyltridecanoyl, iso-C14) <-> cardiolipin (12-methyl-tridecanoyl, iso-C14) + Glycerol in the cytosol. isotetradecanoyl-cardiolipin synthase (EC 2.7.8.-), encoded by CN49_RS04135.
- 2 Phosphatidylglycerol (13-methyltetradecanoyl, iso-C15) <-> cardiolipin (13-methyl-tetradecanoyl, iso-C15) + Glycerol in the cytosol. isopentadecanoyl-cardiolipin synthase (EC 2.7.8.-), encoded by CN49_RS04135.
- 2 Phosphatidylglycerol (14-methylpentadecanoyl, iso-C16) <-> cardiolipin (14-methyl-pentadecanoyl, iso-C16) + Glycerol in the cytosol. isohexadecanoyl-cardiolipin synthase (EC 2.7.8.-), encoded by CN49_RS04135.
- 2 Phosphatidylglycerol (15-methyl-hexadecanoyl, iso-C17) <-> cardiolipin (15-methyl-hexadecanoyl, iso-C17) + Glycerol in the cytosol. isoheptadecanoyl-cardiolipin synthase (EC 2.7.8.-), encoded by CN49_RS04135.
- Glycerol + Nicotinamide adenine dinucleotide -> glycerone + proton + Nicotinamide adenine dinucleotide - reduced in the cytosol. Glycerol dehydrogenase (EC 1.1.1.6), encoded by CN49_RS04405.
- ATP + Glycerol -> ADP + Glycerol 3-phosphate + proton in the cytosol. Glycerol Kinase (EC 2.7.1.30), encoded by CN49_RS13925.
- Dodecanoyl-ACP (n-C12:0ACP) + Glycerol 3-phosphate -> 1-acyl-sn-glycerol 3-phosphate(2-) + acyl carrier protein in the cytosol. glycerol-3-phosphate acyltransferase (C12:0) (EC 2.3.1.15), encoded by CN49_RS03375 and CN49_RS06220.
- 1-acyl-sn-glycerol 3-phosphate(2-) + Dodecanoyl-ACP (n-C12:0ACP) -> acyl carrier protein + 1,2-didodecanoyl-sn-glycerol 3-phosphate in the cytosol. 1-tetradecanoyl-sn-glycerol 3-phosphate O-acyltransferase (n-C12:0) (EC 2.3.1.51), encoded by CN49_RS10685.
- CTP + proton + 1,2-didodecanoyl-sn-glycerol 3-phosphate -> CDP-1,2-didodecanoylglycerol + Diphosphate in the cytosol. CDP-diacylglycerol synthetase (n-C12:0) (EC 2.7.7.41), encoded by CN49_RS04440.
- CDP-1,2-didodecanoylglycerol + Glycerol 3-phosphate -> CMP + proton + Phosphatidylglycerophosphate (didodecanoyl, n-C12:0) in the cytosol. Phosphatidylglycerol synthase (n-C12:0) (EC 2.7.8.5), encoded by CN49_RS14095.
- Water + Phosphatidylglycerophosphate (didodecanoyl, n-C12:0) -> Phosphatidylglycerol (didodecanoyl, n-C12:0) + hydrogenphosphate in the cytosol. phosphatidylglycerol phosphate phosphatase (n-C14:0) (EC 3.1.3.27), encoded by CN49_RS12370.
- Glycerol 3-phosphate + Myristoyl-ACP (n-C14:0ACP) -> 1-tetradecanoyl-sn-glycerol 3-phosphate + acyl carrier protein in the cytosol. glycerol-3-phosphate acyltransferase (C14:0) (EC 2.3.1.15), encoded by CN49_RS03375 and CN49_RS06220.
- 1-tetradecanoyl-sn-glycerol 3-phosphate + Myristoyl-ACP (n-C14:0ACP) -> acyl carrier protein + 1,2-ditetradecanoyl-sn-glycerol 3-phosphate in the cytosol. 1-tetradecanoyl-sn-glycerol 3-phosphate O-acyltransferase (n-C14:0) (EC 2.3.1.51), encoded by CN49_RS10685.
- Glycerol 3-phosphate + cis-tetradec-7-enoyl-[acyl-carrier protein] (n-C14:1) -> 1-tetradec-7-enoyl-sn-glycerol 3-phosphate + acyl carrier protein in the cytosol. glycerol-3-phosphate acyltransferase (C14:1) (EC 2.3.1.15), encoded by CN49_RS06220 and CN49_RS03375.
- 1-tetradec-7-enoyl-sn-glycerol 3-phosphate + cis-tetradec-7-enoyl-[acyl-carrier protein] (n-C14:1) -> acyl carrier protein + 1,2-ditetradec-7-enoyl-sn-glycerol 3-phosphate in the cytosol. 1-tetradec-7-enoyl-sn-glycerol 3-phosphate O-acyltransferase (n-C14:1) (EC 2.3.1.51), encoded by CN49_RS10685.
- CTP + proton + 1,2-ditetradec-7-enoyl-sn-glycerol 3-phosphate -> CDP-1,2-ditetradec-7-enoylglycerol + Diphosphate in the cytosol. CDP-diacylglycerol synthetase (n-C14:1) (EC 2.7.7.41), encoded by CN49_RS04440.
- CDP-1,2-ditetradec-7-enoylglycerol + Glycerol 3-phosphate -> CMP + proton + Phosphatidylglycerophosphate (ditetradec-7-enoyl, n-C14:1) in the cytosol. Phosphatidylglycerol synthase (n-C14:1) (EC 2.7.8.5), encoded by CN49_RS14095.
- Water + Phosphatidylglycerophosphate (ditetradec-7-enoyl, n-C14:1) -> Phosphatidylglycerol (ditetradec-7-enoyl, n-C14:1) + hydrogenphosphate in the cytosol. phosphatidylglycerol phosphate phosphatase (n-C14:1) (EC 3.1.3.27), encoded by CN49_RS12370.
- Glycerol 3-phosphate + Palmitoyl-ACP (n-C16:0ACP) -> 1-hexadecanoyl-sn-glycerol 3-phosphate + acyl carrier protein in the cytosol. glycerol-3-phosphate acyltransferase (C16:0) (EC 2.3.1.15), encoded by CN49_RS06220 and CN49_RS03375.
- 1-hexadecanoyl-sn-glycerol 3-phosphate + Palmitoyl-CoA (n-C16:0CoA) -> Coenzyme A + 1,2-dihexadecanoyl-sn-glycerol 3-phosphate in the cytosol. palmitoyl-1-acylglycerol-3-phosphate O-acyltransferase (EC 2.3.1.51), encoded by CN49_RS10685.
- CTP + proton + 1,2-dihexadecanoyl-sn-glycerol 3-phosphate -> CDP-1,2-dihexadecanoylglycerol + Diphosphate in the cytosol. CDP-diacylglycerol synthetase (n-C16:0) (EC 2.7.7.41), encoded by CN49_RS04440.
- CDP-1,2-dihexadecanoylglycerol + Glycerol 3-phosphate -> CMP + proton + Phosphatidylglycerophosphate (dihexadecanoyl, n-C16:0) in the cytosol. Phosphatidylglycerol synthase (n-C16:0) (EC 2.7.8.5), encoded by CN49_RS14095.
- Water + Phosphatidylglycerophosphate (dihexadecanoyl, n-C16:0) -> Phosphatidylglycerol (dihexadecanoyl, n-C16:0) + hydrogenphosphate in the cytosol. phosphatidylglycerol phosphate phosphatase (n-C16:0) (EC 3.1.3.27), encoded by CN49_RS12370.
- 1-hexadecanoyl-sn-glycerol 3-phosphate + Palmitoyl-ACP (n-C16:0ACP) -> acyl carrier protein + 1,2-dihexadecanoyl-sn-glycerol 3-phosphate in the cytosol. 1-hexadecanoyl-sn-glycerol 3-phosphate O-acyltransferase (n-C16:0) (EC 2.3.1.51), encoded by CN49_RS10685.
- Glycerol 3-phosphate + cis-hexadec-9-enoyl-[acyl-carrier protein] (n-C16:1) -> 1-hexadec-9-enoyl-sn-glycerol 3-phosphate + acyl carrier protein in the cytosol. glycerol-3-phosphate acyltransferase (C16:1) (EC 2.3.1.15), encoded by CN49_RS06220 and CN49_RS03375.
- 1-hexadec-9-enoyl-sn-glycerol 3-phosphate + cis-hexadec-9-enoyl-[acyl-carrier protein] (n-C16:1) -> acyl carrier protein + 1,2-dihexadec-9-enoyl-sn-glycerol 3-phosphate in the cytosol. 1-hexadec-7-enoyl-sn-glycerol 3-phosphate O-acyltransferase (n-C16:1) (EC 2.3.1.51), encoded by CN49_RS10685.
- CTP + proton + 1,2-dihexadec-9-enoyl-sn-glycerol 3-phosphate -> CDP-1,2-dihexadec-9-enoylglycerol + Diphosphate in the cytosol. CDP-diacylglycerol synthetase (n-C16:1) (EC 2.7.7.41), encoded by CN49_RS04440.
- CDP-1,2-dihexadec-9-enoylglycerol + Glycerol 3-phosphate -> CMP + proton + Phosphatidylglycerophosphate (dihexadec-9-enoyl, n-C16:1) in the cytosol. Phosphatidylglycerol synthase (n-C16:1) (EC 2.7.8.5), encoded by CN49_RS14095.
- Water + Phosphatidylglycerophosphate (dihexadec-9-enoyl, n-C16:1) -> Phosphatidylglycerol (dihexadec-9-enoyl, n-C16:1) + hydrogenphosphate in the cytosol. phosphatidylglycerol phosphate phosphatase (n-C16:1) (EC 3.1.3.27), encoded by CN49_RS12370.
- Glycerol 3-phosphate + Octadecanoyl-ACP (n-C18:0ACP) -> 1-octadecanoyl-sn-glycerol 3-phosphate + acyl carrier protein in the cytosol. glycerol-3-phosphate acyltransferase (C18:0) (EC 2.3.1.15), encoded by CN49_RS03375 and CN49_RS06220.
- 1-octadecanoyl-sn-glycerol 3-phosphate + Stearoyl-CoA (n-C18:0CoA) -> Coenzyme A + 1,2-dioctadecanoyl-sn-glycerol 3-phosphate in the cytosol. stearoyl-1-acylglycerol-3-phosphate O-acyltransferase (EC 2.3.1.51), encoded by CN49_RS10685.
- CTP + proton + 1,2-dioctadecanoyl-sn-glycerol 3-phosphate -> CDP-1,2-dioctadecanoylglycerol + Diphosphate in the cytosol. CDP-diacylglycerol synthetase (n-C18:0) (EC 2.7.7.41), encoded by CN49_RS04440.
- CDP-1,2-dioctadecanoylglycerol + Glycerol 3-phosphate -> CMP + proton + Phosphatidylglycerophosphate (dioctadecanoyl, n-C18:0) in the cytosol. Phosphatidylglycerol synthase (n-C18:0) (EC 2.7.8.5), encoded by CN49_RS14095.
- Water + Phosphatidylglycerophosphate (dioctadecanoyl, n-C18:0) -> Phosphatidylglycerol (dioctadecanoyl, n-C18:0) + hydrogenphosphate in the cytosol. phosphatidylglycerol phosphate phosphatase (n-C18:0) (EC 3.1.3.27), encoded by CN49_RS12370.
- CDP-1,2-dioctadecanoylglycerol + L-serine -> CMP + proton + phosphatidylserine (dioctadecanoyl, n-C18:0) in the cytosol. Phosphatidylserine syntase (n-C18:0) (EC 2.7.8.8), no gene assigned.
- proton + phosphatidylserine (dioctadecanoyl, n-C18:0) -> Carbon dioxide + phosphatidylethanolamine (dioctadecanoyl, n-C18:0) in the cytosol. Phosphatidylserine decarboxylase (n-C18:0) (EC 4.1.1.65), no gene assigned.
- Water + 1,2-dioctadecanoyl-sn-glycerol 3-phosphate -> 1,2-Diacyl-sn-glycerol (dioctadecanoyl, n-C18:0) + hydrogenphosphate in the cytosol. Phosphatidate phosphatase (n-C18:0) (EC 3.1.3.4), no gene assigned.
- 1,2-Diacyl-sn-glycerol (dioctadecanoyl, n-C18:0) + ATP -> ADP + proton + 1,2-dioctadecanoyl-sn-glycerol 3-phosphate in the cytosol. diacylglycerol kinase (n-C18:0) (EC 2.7.1.107), encoded by CN49_RS06795.
- 1-octadecanoyl-sn-glycerol 3-phosphate + Octadecanoyl-ACP (n-C18:0ACP) -> acyl carrier protein + 1,2-dioctadecanoyl-sn-glycerol 3-phosphate in the cytosol. 1-octadecanoyl-sn-glycerol 3-phosphate O-acyltransferase (n-C18:0) (EC 2.3.1.51), encoded by CN49_RS10685.
- Glycerol 3-phosphate + cis-octadec-11-enoyl-[acyl-carrier protein] (n-C18:1) -> 1-octadec-11-enoyl-sn-glycerol 3-phosphate + acyl carrier protein in the cytosol. glycerol-3-phosphate acyltransferase (C18:1) (EC 2.3.1.15), encoded by CN49_RS03375 and CN49_RS06220.
- 1-octadec-11-enoyl-sn-glycerol 3-phosphate + cis-octadec-11-enoyl-[acyl-carrier protein] (n-C18:1) -> acyl carrier protein + 1,2-dioctadec-11-enoyl-sn-glycerol 3-phosphate in the cytosol. 1-octadec-7-enoyl-sn-glycerol 3-phosphate O-acyltransferase (n-C18:1) (EC 2.3.1.51), encoded by CN49_RS10685.
- CTP + proton + 1,2-dioctadec-11-enoyl-sn-glycerol 3-phosphate -> CDP-1,2-dioctadec-11-enoylglycerol + Diphosphate in the cytosol. CDP-diacylglycerol synthetase (n-C18:1) (EC 2.7.7.41), encoded by CN49_RS04440.
- CDP-1,2-dioctadec-11-enoylglycerol + Glycerol 3-phosphate -> CMP + proton + Phosphatidylglycerophosphate (dioctadec-11-enoyl, n-C18:1) in the cytosol. Phosphatidylglycerol synthase (n-C18:1) (EC 2.7.8.5), encoded by CN49_RS14095.
- Water + Phosphatidylglycerophosphate (dioctadec-11-enoyl, n-C18:1) -> Phosphatidylglycerol (dioctadec-11-enoyl, n-C18:1) + hydrogenphosphate in the cytosol. phosphatidylglycerol phosphate phosphatase (n-C18:1) (EC 3.1.3.27), encoded by CN49_RS12370.
- fa4coa,Anteiso-C15:0 CoA Anteisopentadecanoyl-CoA + Glycerol 3-phosphate + proton -> 1-anteisopentadecanoyl-sn-glycerol 3-phosphate (12-methyl-tetradecanoyl, anteiso-C15) + Coenzyme A in the cytosol. anteisopentadecanoyl-glycerol-3-phosphate O-acyltransferase (EC 2.3.1.15), encoded by CN49_RS06220 and CN49_RS03375.
- 1-anteisopentadecanoyl-sn-glycerol 3-phosphate (12-methyl-tetradecanoyl, anteiso-C15) + fa4coa,Anteiso-C15:0 CoA Anteisopentadecanoyl-CoA -> Coenzyme A + proton + 1,2-dianteisopentadecanoyl-sn-glycerol 3-phosphate (12-methyl-tetradecanoyl, anteiso-C15) in the cytosol. anteisopentadecanoyl-1-acylglycerol-3-phosphate O-acyltransferase (EC 2.3.1.51), encoded by CN49_RS10685.
- CTP + proton + 1,2-dianteisopentadecanoyl-sn-glycerol 3-phosphate (12-methyl-tetradecanoyl, anteiso-C15) -> CDP-1,2-dianteisopentadecanoylglycerol (12-methyl-tetradecanoyl, anteiso-C15) + Diphosphate in the cytosol. anteisopentadecanoyl-phosphatidate cytidylyltransferase (EC 2.7.7.41), encoded by CN49_RS04440.
- CDP-1,2-dianteisopentadecanoylglycerol (12-methyl-tetradecanoyl, anteiso-C15) + Glycerol 3-phosphate -> CMP + proton + Phosphatidylglycerophosphate (12-methyl-tetradecanoyl, anteiso-C15) in the cytosol. anteisopentadecanoyl-CDPdiacylglycerolsn-glycerol-3-phosphate 3-phosphatidyltransferase (EC 2.7.8.5), encoded by CN49_RS14095.
- Water + Phosphatidylglycerophosphate (12-methyl-tetradecanoyl, anteiso-C15) -> Phosphatidylglycerol (12-methyl-tetradecanoyl, anteiso-C15) + hydrogenphosphate in the cytosol. anteisopentadecanoyl-Phosphatidylglycerophosphate phosphohydrolase (EC 3.1.3.27), encoded by CN49_RS12370.
- fa12coa,Anteiso-C17:0 CoA Anteisoheptadecanoyl-CoA + Glycerol 3-phosphate -> 1-anteisoheptadecanoyl-sn-glycerol 3-phosphate (14-methyl-hexadecanoyl, anteiso-C17) + Coenzyme A in the cytosol. anteisoheptadecanoyl-glycerol-3-phosphate O-acyltransferase (EC 2.3.1.15), encoded by CN49_RS03375 and CN49_RS06220.
- 1-anteisoheptadecanoyl-sn-glycerol 3-phosphate (14-methyl-hexadecanoyl, anteiso-C17) + fa12coa,Anteiso-C17:0 CoA Anteisoheptadecanoyl-CoA -> Coenzyme A + 1,2-dianteisoheptadecanoyl-sn-glycerol 3-phosphate (14-methyl-hexadecanoyl, anteiso-C17) in the cytosol. anteisoheptadecanoyl-1-acylglycerol-3-phosphate O-acyltransferase (EC 2.3.1.51), encoded by CN49_RS10685.
- CTP + proton + 1,2-dianteisoheptadecanoyl-sn-glycerol 3-phosphate (14-methyl-hexadecanoyl, anteiso-C17) -> CDP-1,2-dianteisoheptadecanoylglycerol (14-methyl-hexadecanoyl, anteiso-C17) + Diphosphate in the cytosol. anteisoheptadecanoyl-phosphatidate cytidylyltransferase (EC 2.7.7.41), encoded by CN49_RS04440.
- CDP-1,2-dianteisoheptadecanoylglycerol (14-methyl-hexadecanoyl, anteiso-C17) + Glycerol 3-phosphate -> CMP + proton + Phosphatidylglycerophosphate (14-methyl-hexadecanoyl, anteiso-C17) in the cytosol. anteisoheptadecanoyl-CDPdiacylglycerolsn-glycerol-3-phosphate 3-phosphatidyltransferase (EC 2.7.8.5), encoded by CN49_RS14095.
- Water + Phosphatidylglycerophosphate (14-methyl-hexadecanoyl, anteiso-C17) -> Phosphatidylglycerol (14-methyl-hexadecanoyl, anteiso-C17) + hydrogenphosphate in the cytosol. anteisoheptadecanoyl-Phosphatidylglycerophosphate phosphohydrolase (EC 3.1.3.27), encoded by CN49_RS12370.
- CDP-1,2-dianteisoheptadecanoylglycerol (14-methyl-hexadecanoyl, anteiso-C17) + L-serine -> CMP + proton + Phosphatidylserine (14-methyl-hexadecanoyl, anteiso-C17) in the cytosol. anteisoheptadecanoyl-CDPdiacylglycerol-serine O-phosphatidyltransferase (EC 2.7.8.8), no gene assigned.
- proton + Phosphatidylserine (14-methyl-hexadecanoyl, anteiso-C17) -> Carbon dioxide + Phosphatidylethanolamine (14-methyl-hexadecanoyl, anteiso-C17) in the cytosol. anteisoheptadecanoyl-phosphatidylserine decarboxylase (EC 4.1.1.65), no gene assigned.
- Water + 1,2-dianteisoheptadecanoyl-sn-glycerol 3-phosphate (14-methyl-hexadecanoyl, anteiso-C17) -> 1,2-Dianteisoheptadecanoyl-sn-glycerol + hydrogenphosphate in the cytosol. anteisoheptadecanoyl-phosphatidic acid phosphatase (EC 3.1.3.4), no gene assigned.
- 1,2-Dianteisoheptadecanoyl-sn-glycerol + UDPglucose <-> proton + Monoglucosyl-1,2 dianteisoheptadecanoylglycerol + UDP in the cytosol. anteisoheptadecanoyl-UDP-glucosyltransferase (monoglucosyl), no gene assigned.
- Monoglucosyl-1,2 dianteisoheptadecanoylglycerol + UDPglucose <-> Diglucosyl-1,2 dianteisoheptadecanoylglycerol + proton + UDP in the cytosol. anteisoheptadecanoyl-UDP-glucosyltransferase (diglucosyl), no gene assigned.
- 1,2-Dianteisoheptadecanoyl-sn-glycerol + ATP -> ADP + proton + 1,2-dianteisoheptadecanoyl-sn-glycerol 3-phosphate (14-methyl-hexadecanoyl, anteiso-C17) in the cytosol. anteisoheptadecanoyl-Diacylglycerol kinase (EC 2.7.1.107), encoded by CN49_RS06795.
- Glycerol 3-phosphate + proton + fa1coa,Iso-C14:0 CoA Isotetradecanoyl-CoA -> 1-isotetradecanoyl-sn-glycerol 3-phosphate (12-methyl-tridecanoyl, iso-C14) + Coenzyme A in the cytosol. isotetradecanoyl-glycerol-3-phosphate O-acyltransferase (EC 2.3.1.15), encoded by CN49_RS03375 and CN49_RS06220.
- 1-isotetradecanoyl-sn-glycerol 3-phosphate (12-methyl-tridecanoyl, iso-C14) + fa1coa,Iso-C14:0 CoA Isotetradecanoyl-CoA -> Coenzyme A + proton + 1,2-diisotetradecanoyl-sn-glycerol 3-phosphate (12-methyl-tridecanoyl, iso-C14) in the cytosol. isotetradecanoyl-1-acylglycerol-3-phosphate O-acyltransferase (EC 2.3.1.51), encoded by CN49_RS10685.
- CTP + proton + 1,2-diisotetradecanoyl-sn-glycerol 3-phosphate (12-methyl-tridecanoyl, iso-C14) -> CDP-1,2-diisotetradecanoylglycerol (12-methyl-tridecanoyl, iso-C14) + Diphosphate in the cytosol. isotetradecanoyl-phosphatidate cytidylyltransferase (EC 2.7.7.41), encoded by CN49_RS04440.
- CDP-1,2-diisotetradecanoylglycerol (12-methyl-tridecanoyl, iso-C14) + Glycerol 3-phosphate -> CMP + proton + Phosphatidylglycerophosphate (12-methyltridecanoyl, iso-C14) in the cytosol. isotetradecanoyl-CDPdiacylglycerolsn-glycerol-3-phosphate 3-phosphatidyltransferase (EC 2.7.8.5), encoded by CN49_RS14095.
- Water + Phosphatidylglycerophosphate (12-methyltridecanoyl, iso-C14) -> Phosphatidylglycerol (12-methyltridecanoyl, iso-C14) + hydrogenphosphate in the cytosol. isotetradecanoyl-Phosphatidylglycerophosphate phosphohydrolase (EC 3.1.3.27), encoded by CN49_RS12370.
- Glycerol 3-phosphate + proton + fa3coa,Iso-C15:0 CoA Isopentadecanoyl-CoA -> 1-isopentadecanoyl-sn-glycerol 3-phosphate (13-methyl-tetradecanoyl, iso-C15) + Coenzyme A in the cytosol. isopentadecanoyl-glycerol-3-phosphate O-acyltransferase (EC 2.3.1.15), encoded by CN49_RS06220 and CN49_RS03375.
- 1-isopentadecanoyl-sn-glycerol 3-phosphate (13-methyl-tetradecanoyl, iso-C15) + fa3coa,Iso-C15:0 CoA Isopentadecanoyl-CoA -> Coenzyme A + proton + 1,2-diisopentadecanoyl-sn-glycerol 3-phosphate (13-methyl-tetradecanoyl, iso-C15) in the cytosol. isopentadecanoyl-1-acylglycerol-3-phosphate O-acyltransferase (EC 2.3.1.51), encoded by CN49_RS10685.
- CTP + proton + 1,2-diisopentadecanoyl-sn-glycerol 3-phosphate (13-methyl-tetradecanoyl, iso-C15) -> CDP-1,2-diisopentadecanoylglycerol (13-methyl-tetradecanoyl, iso-C15) + Diphosphate in the cytosol. isopentadecanoyl-phosphatidate cytidylyltransferase (EC 2.7.7.41), encoded by CN49_RS04440.
- CDP-1,2-diisopentadecanoylglycerol (13-methyl-tetradecanoyl, iso-C15) + Glycerol 3-phosphate -> CMP + proton + Phosphatidylglycerophosphate (13-methyltetradecanoyl, iso-C15) in the cytosol. isopentadecanoyl-CDPdiacylglycerolsn-glycerol-3-phosphate 3-phosphatidyltransferase (EC 2.7.8.5), encoded by CN49_RS14095.
- Water + Phosphatidylglycerophosphate (13-methyltetradecanoyl, iso-C15) -> Phosphatidylglycerol (13-methyltetradecanoyl, iso-C15) + hydrogenphosphate in the cytosol. isopentadecanoyl-Phosphatidylglycerophosphate phosphohydrolase (EC 3.1.3.27), encoded by CN49_RS12370.
- Glycerol 3-phosphate + proton + fa6coa,Iso-C16:0 CoA Isohexadecanoyl-CoA -> 1-isohexadecanoyl-sn-glycerol 3-phosphate (14-methyl-pentadecanoyl, iso-C16) + Coenzyme A in the cytosol. isohexadecanoyl-glycerol-3-phosphate O-acyltransferase (EC 2.3.1.15), encoded by CN49_RS03375 and CN49_RS06220.
- 1-isohexadecanoyl-sn-glycerol 3-phosphate (14-methyl-pentadecanoyl, iso-C16) + fa6coa,Iso-C16:0 CoA Isohexadecanoyl-CoA -> Coenzyme A + proton + 1,2-diisohexadecanoyl-sn-glycerol 3-phosphate (14-methyl-pentadecanoyl, iso-C16) in the cytosol. isohexadecanoyl-1-acylglycerol-3-phosphate O-acyltransferase (EC 2.3.1.51), encoded by CN49_RS10685.
- CTP + proton + 1,2-diisohexadecanoyl-sn-glycerol 3-phosphate (14-methyl-pentadecanoyl, iso-C16) -> CDP-1,2-diisohexadecanoylglycerol (14-methyl-pentadecanoyl, iso-C16) + Diphosphate in the cytosol. isohexadecanoyl-phosphatidate cytidylyltransferase (EC 2.7.7.41), encoded by CN49_RS04440.
- CDP-1,2-diisohexadecanoylglycerol (14-methyl-pentadecanoyl, iso-C16) + Glycerol 3-phosphate -> CMP + proton + Phosphatidylglycerophosphate (14-methylpentadecanoyl, iso-C16) in the cytosol. isohexadecanoyl-CDPdiacylglycerolsn-glycerol-3-phosphate 3-phosphatidyltransferase (EC 2.7.8.5), encoded by CN49_RS14095.
- Water + Phosphatidylglycerophosphate (14-methylpentadecanoyl, iso-C16) -> Phosphatidylglycerol (14-methylpentadecanoyl, iso-C16) + hydrogenphosphate in the cytosol. isohexadecanoyl-Phosphatidylglycerophosphate phosphohydrolase (EC 3.1.3.27), encoded by CN49_RS12370.
- Glycerol 3-phosphate + fa11coa, Iso-C17:0 CoA Isoheptadecanoyl-CoA -> 1-isoheptadecanoyl-sn-glycerol 3-phosphate (15-methyl-hexadecanoyl, iso-C17) + Coenzyme A in the cytosol. isoheptadecanoyl-glycerol-3-phosphate O-acyltransferase (EC 2.3.1.15), encoded by CN49_RS03375 and CN49_RS06220.
- 1-isoheptadecanoyl-sn-glycerol 3-phosphate (15-methyl-hexadecanoyl, iso-C17) + fa11coa, Iso-C17:0 CoA Isoheptadecanoyl-CoA -> Coenzyme A + 1,2-diisoheptadecanoyl-sn-glycerol 3-phosphate (15-methyl-hexadecanoyl, iso-C17) in the cytosol. isoheptadecanoyl-1-acylglycerol-3-phosphate O-acyltransferase (EC 2.3.1.51), encoded by CN49_RS10685.
- CTP + proton + 1,2-diisoheptadecanoyl-sn-glycerol 3-phosphate (15-methyl-hexadecanoyl, iso-C17) -> CDP-1,2-diisoheptadecanoylglycerol (15-methyl-hexadecanoyl, iso-C17) + Diphosphate in the cytosol. isoheptadecanoyl-phosphatidate cytidylyltransferase (EC 2.7.7.41), encoded by CN49_RS04440.
- CDP-1,2-diisoheptadecanoylglycerol (15-methyl-hexadecanoyl, iso-C17) + Glycerol 3-phosphate -> CMP + proton + Phosphatidylglycerophosphate (15-methyl-hexadecanoyl, iso-C17) in the cytosol. isoheptadecanoyl-CDPdiacylglycerolsn-glycerol-3-phosphate 3-phosphatidyltransferase (EC 2.7.8.5), encoded by CN49_RS14095.
- Water + Phosphatidylglycerophosphate (15-methyl-hexadecanoyl, iso-C17) -> Phosphatidylglycerol (15-methyl-hexadecanoyl, iso-C17) + hydrogenphosphate in the cytosol. isoheptadecanoyl-Phosphatidylglycerophosphate phosphohydrolase (EC 3.1.3.27), encoded by CN49_RS12370.
- CDP-1,2-diisoheptadecanoylglycerol (15-methyl-hexadecanoyl, iso-C17) + L-serine -> CMP + proton + Phosphatidylserine (15-methyl-hexadecanoyl, iso-C17) in the cytosol. isoheptadecanoyl-CDPdiacylglycerol-serine O-phosphatidyltransferase (EC 2.7.8.8), no gene assigned.
- proton + Phosphatidylserine (15-methyl-hexadecanoyl, iso-C17) -> Carbon dioxide + Phosphatidylethanolamine (15-methyl-hexadecanoyl, iso-C17) in the cytosol. isoheptadecanoyl-phosphatidylserine decarboxylase (EC 4.1.1.65), no gene assigned.
- Water + 1,2-diisoheptadecanoyl-sn-glycerol 3-phosphate (15-methyl-hexadecanoyl, iso-C17) -> 1,2-Diisoheptadecanoyl-sn-glycerol + hydrogenphosphate in the cytosol. isoheptadecanoyl-phosphatidic acid phosphatase (EC 3.1.3.4), no gene assigned.
- 1,2-Diisoheptadecanoyl-sn-glycerol + ATP -> ADP + proton + 1,2-diisoheptadecanoyl-sn-glycerol 3-phosphate (15-methyl-hexadecanoyl, iso-C17) in the cytosol. isoheptadecanoyl-Diacylglycerol kinase (EC 2.7.1.107), encoded by CN49_RS06795.
- CTP + Glycerol 3-phosphate + proton -> CDPglycerol + Diphosphate in the cytosol. glycerol-3-phosphate cytidylyltransferase (EC 2.7.7.39), no gene assigned.
- Glycerol 3-phosphate + Nicotinamide adenine dinucleotide <-> Dihydroxyacetone phosphate + proton + Nicotinamide adenine dinucleotide - reduced in the cytosol. Glycerol-3-Phosphate Dehydrogenase (NAD) (EC 1.1.1.94), encoded by CN49_RS13415.
- Glycerol 3-phosphate + Nicotinamide adenine dinucleotide phosphate -> Dihydroxyacetone phosphate + proton + Nicotinamide adenine dinucleotide phosphate - reduced in the cytosol. glycerol-3-phosphate dehydrogenase (NADP) (EC 1.1.1.94), encoded by CN49_RS13415.
- Glycerol 3-phosphate + O2 -> Dihydroxyacetone phosphate + Hydrogen peroxide in the cytosol. glycerol 3 phosphate oxidase (EC 1.1.3.21), encoded by CN49_RS13920.
- Acetyl-CoA + Water + 2,3,4,5-Tetrahydrodipicolinate <-> N Acetyl L 2 amino 6 oxopimelate + Coenzyme A in the cytosol. apolipoprotein N acyl transferase (EC 2.3.1.-), encoded by 760749.3.23.peg.
- 1,2-Diacyl-sn-glycerol (didodecanoyl, n-C12:0) + ATP -> ADP + proton + 1,2-didodecanoyl-sn-glycerol 3-phosphate in the cytosol. diacylglycerol kinase (n-C12:0) (EC 2.7.1.107), encoded by CN49_RS06795.
- 1,2-Diacyl-sn-glycerol (ditetradecanoyl, n-C14:0) + ATP -> ADP + proton + 1,2-ditetradecanoyl-sn-glycerol 3-phosphate in the cytosol. diacylglycerol kinase (n-C14:0) (EC 2.7.1.107), encoded by CN49_RS06795.
- 1,2-Diacyl-sn-glycerol (ditetradec-7-enoyl, n-C14:1) + ATP -> ADP + proton + 1,2-ditetradec-7-enoyl-sn-glycerol 3-phosphate in the cytosol. diacylglycerol kinase (n-C14:1) (EC 2.7.1.107), encoded by CN49_RS06795.
- 1,2-Diacyl-sn-glycerol (dihexadecanoyl, n-C16:0) + ATP -> ADP + proton + 1,2-dihexadecanoyl-sn-glycerol 3-phosphate in the cytosol. diacylglycerol kinase (n-C16:0) (EC 2.7.1.107), encoded by CN49_RS06795.
- 1,2-Diacyl-sn-glycerol (dihexadec-9-enoyl, n-C16:1) + ATP -> ADP + proton + 1,2-dihexadec-9-enoyl-sn-glycerol 3-phosphate in the cytosol. diacylglycerol kinase (n-C16:1) (EC 2.7.1.107), encoded by CN49_RS06795.
- 1,2-Diacyl-sn-glycerol (dioctadec-11-enoyl, n-C18:1) + ATP -> ADP + proton + 1,2-dioctadec-11-enoyl-sn-glycerol 3-phosphate in the cytosol. diacylglycerol kinase (n-C18:1) (EC 2.7.1.107), encoded by CN49_RS06795.
- sn-Glycero-3-phosphocholine + Water -> Choline + Glycerol 3-phosphate + proton in the cytosol. Glycerophosphodiester Phosphodiesterase (Glycerophosphocholine) (EC 3.1.4.2, 3.1.4.46), encoded by CN49_RS06920.
- sn-Glycero-3-phosphoethanolamine + Water -> Ethanolamine + Glycerol 3-phosphate + proton in the cytosol. Glycerophosphodiester phosphodiesterase (Glycerophosphoethanolamine) (EC 3.1.4.46), encoded by CN49_RS06920.
- Glycerophosphoglycerol + Water -> Glycerol 3-phosphate + Glycerol + proton in the cytosol. Glycerophosphodiester phosphodiesterase (Glycerophosphoglycerol) (EC 3.1.4.46), encoded by CN49_RS06920.
- 1,2-Dianteisopentadecanoyl-sn-glycerol + ATP -> ADP + proton + 1,2-dianteisopentadecanoyl-sn-glycerol 3-phosphate (12-methyl-tetradecanoyl, anteiso-C15) in the cytosol. anteisopentadecanoyl-Diacylglycerol kinase (EC 2.7.1.107), encoded by CN49_RS06795.
- 1,2-Diisohexadecanoyl-sn-glycerol + ATP -> ADP + proton + 1,2-diisohexadecanoyl-sn-glycerol 3-phosphate (14-methyl-pentadecanoyl, iso-C16) in the cytosol. isohexadecanoyl-Diacylglycerol kinase (EC 2.7.1.107), encoded by CN49_RS06795.
- 1,2-Diisopentadecanoyl-sn-glycerol + ATP -> ADP + proton + 1,2-diisopentadecanoyl-sn-glycerol 3-phosphate (13-methyl-tetradecanoyl, iso-C15) in the cytosol. isopentadecanoyl-Diacylglycerol kinase (EC 2.7.1.107), encoded by CN49_RS06795.
- 1,2-Diisotetradecanoyl-sn-glycerol + ATP -> ADP + proton + 1,2-diisotetradecanoyl-sn-glycerol 3-phosphate (12-methyl-tridecanoyl, iso-C14) in the cytosol. isotetradecanoyl-Diacylglycerol kinase (EC 2.7.1.107), encoded by CN49_RS06795.

Subsystem: Glycerophospholipid metabolism